One subsystem of KBase model GCF_000503895.1, a genome-scale metabolic model of Hyphomicrobium nitrativorans NL23: 7 reactions and 6 genes.
The model file names no subsystems; reactions are grouped by the subsystem or pathway that their identifiers have in BiGG, VMH, KEGG or MetaCyc, so a group may be only a fragment of its pathway.

reaction | equation | compartment | EC | gene rule | PMID
ATP:D-ribose 5-phosphotransferase | ATP + D-Ribose ⇌ ADP + H+ + ribose-5-phosphate | cytosol | 2.7.1.15 | W911_RS13985 | -
D-ribose-5-phosphate aldose-ketose-isomerase | ribose-5-phosphate ⇌ D-Ribulose5-phosphate | cytosol | 5.3.1.6 | W911_RS09940 | -
D-Ribulose-5-phosphate 3-epimerase | D-Ribulose5-phosphate ⇌ D-Xylulose5-phosphate | cytosol | 5.1.3.1 | W911_RS05740 | -
Sedoheptulose-7-phosphate:D-glyceraldehyde-3-phosphate glycolaldehyde transferase | Glyceraldehyde3-phosphate + Sedoheptulose7-phosphate ⇌ ribose-5-phosphate + D-Xylulose5-phosphate | cytosol | 2.2.1.1 | W911_RS10795 | -
ATP:D-ribose-5-phosphate diphosphotransferase | ATP + ribose-5-phosphate ⇌ AMP + H+ + PRPP | cytosol | 2.7.6.1 | W911_RS16670 | -
sedoheptulose-7-phosphate:D-glyceraldehyde-3-phosphate glyceronetransferase | Glyceraldehyde3-phosphate + Sedoheptulose7-phosphate ⇌ D-fructose-6-phosphate + D-Erythrose4-phosphate | cytosol | 2.2.1.2 | W911_RS02285 | -
Deoxyribokinase | ADP + H+ + deoxyribose-5-phosphate ⇌ ATP + Thyminose | cytosol | 2.7.1.15 | W911_RS13985 | -

Subsystem: Pentose phosphate pathway